Sphingolipid metabolism in Komagataella phaffii GS115
Subsystem of P. pastoris model iMT1026 v3 (ymorningrock/ferulic-acid-tolerance), a genome-scale metabolic model of Komagataella phaffii GS115. It holds 52 reactions and 10 genes.

- GDP-D-mannose + Inositol phosphorylceramide, ceramide-1 (24C), yeast-specific → H+ + GDP + mannose-inositol phosphorylceramide, ceramide-1 (24C), yeast-specific in the cytosol. mannose-inositiol phophorylceramide synthase (ceramide-1, 24C), yeast-specific, encoded by PAS_chr1-3_0218.
- GDP-D-mannose + Inositol phosphorylceramide, ceramide-1 (26C), yeast-specific → H+ + GDP + mannose-inositol phosphorylceramide, ceramide-1 (26C), yeast-specific in the cytosol. mannose-inositol phosphorylceramide synthase (ceramide-1, 26C), yeast-specific, encoded by PAS_chr1-3_0218.
- GDP-D-mannose + Inositol phosphorylceramide, ceramide-2 (24C), yeast-specific → H+ + GDP + mannose-inositol phosphorylceramide, ceramide-2 (24C), yeast-specific in the cytosol. mannose-inositol phosphorylceramide synthase (ceramide-2, 24C), yeast-specific, encoded by PAS_chr1-3_0218.
- GDP-D-mannose + Inositol phosphorylceramide, ceramide-2 (26C), yeast-specific → H+ + GDP + mannose-inositol phosphorylceramide, ceramide-2 (26C), yeast-specific in the cytosol. mannose-inositol phosphorylceramide synthase (ceramide-2, 26C), yeast-specific, encoded by PAS_chr1-3_0218.
- GDP-D-mannose + Inositol phosphorylceramide, ceramide-3 (24C), yeast-specific → H+ + GDP + mannose-inositol phosphorylceramide, ceramide-3 (24C), yeast-specific in the cytosol. mannose-inositol phosphorylceramide synthase (ceramide-3, 24C), yeast-specific, encoded by PAS_chr1-3_0218.
- 0.5798 mannose-inositol phosphorylceramide, ceramide-3 (24C), yeast-specific + 0.3617 mannose-inositol phosphorylceramide, ceramide-3 (26C) + 0.0354 mannose-inositol phosphorylceramide, ceramide-4 (24C), yeast-specific + 0.0231 mannose-inositol phosphorylceramide, ceramide-4 (26C), yeast-specific → average mannose-inositol phosphorylceramide in the cytosol. Average mannose-inositol phosphorylceramide, no gene assigned.
- 0.0508 Average ceramide + 0.2203 Average glucosylceramide + 0.243 Average Inositol phosphorylceramide + 0.243 Average mannose-(inositol-P)2-ceramide + 0.243 average mannose-inositol phosphorylceramide → Sphingolipids in the cytosol. Sphingolipid composition, no gene assigned.
- GDP-D-mannose + Inositol phosphorylceramide, ceramide-3 (26C), yeast-specific → H+ + GDP + mannose-inositol phosphorylceramide, ceramide-3 (26C) in the cytosol. mannose-inositol phosphorylceramide synthase (ceramide-3, 26C), yeast-specific, encoded by PAS_chr1-3_0218.
- Palmitoyl-CoA + Sphinganine → H+ + CoA + Ceramide-1 (Sphinganine:n-C16:0) in the cytosol. Ceramide-1 synthase (16C) (EC 2.3.1.24), encoded by PAS_chr2-2_0193.
- NADP + Ceramide-1 (Sphinganine:n-C16:0) → H+ + NADPH + Ceramide-1 (Sphinganine:n-C16:1) in the cytosol. Ceramide delta-4 desaturase (C16:0) (EC 1.14.-.-), encoded by PAS_chr3_0939.
- NADP + Ceramide-1 (Sphinganine:n-C16:1) → H+ + NADPH + Ceramide-1 (Sphinganine:n-C16:2) in the cytosol. Ceramide delta-8 desaturase (C16:1), encoded by PAS_chr1-1_0013.
- 0.05979 Ceramide-1 (Sphinganine:n-C18:0) + 0.03923 Ceramide-1 (Sphinganine:n-C16:1) + 0.15172 Ceramide-1 (Sphinganine:n-C18:1) + 0.01136 Ceramide-2' (Sphinganine:n-C16:1OH) + 0.12008 Ceramide-2' (Sphinganine:n-C18:1OH) + 0.03913 Ceramide-2' (Sphinganine:n-C18:2OH) + 0.05362 Phytoceramide(C18:C24) + 0.01888 Phytoceramide(C18:C26) + 0.02215 Ceramide-1 (Sphinganine:n-C16:2) + 0.06015 Ceramide-1 (Sphinganine:n-C18:2) + 0.27266 Ceramide-3 (Phytosphingosine:n-C24:0OH) + 0.15123 Ceramide-3 (Phytosphingosine:n-C26:0OH) → Average ceramide in the cytosol. Average ceramide, no gene assigned.
- H+ + Oxygen + NADPH + Ceramide-1 (Sphinganine:n-C16:0) → H2O + NADP + Ceramide-2' (Sphinganine:n-C16:0OH) in the cytosol. Ceramide-2' synthase (16C), encoded by PAS_chr3_0535.
- NADP + Ceramide-2' (Sphinganine:n-C16:0OH) → H+ + NADPH + Ceramide-2' (Sphinganine:n-C16:1OH) in the cytosol. Ceramide delta-4 desaturase (C16OH) (EC 1.14.-.-), encoded by PAS_chr3_0939.
- UDP-glucose + Ceramide-2' (Sphinganine:n-C16:1OH) → H+ + UDP + Glucosylceramide (18:1;2/16:0;1) in the cytosol. Glucoceramide synthase (C16OH:1) (EC 2.4.1.80), encoded by PAS_chr3_0357.
- NADP + Ceramide-2' (Sphinganine:n-C16:1OH) → H+ + NADPH + Ceramide-2' (Sphinganine:n-C16:2OH) in the cytosol. Ceramide delta-8 desaturase (C16OH:1), encoded by PAS_chr1-1_0013.
- UDP-glucose + Ceramide-2' (Sphinganine:n-C16:2OH) → H+ + UDP + Glucosylceramide (18:2;2/16:0;1) in the cytosol. Glucoceramide synthase (C16OH:2) (EC 2.4.1.80), encoded by PAS_chr3_0357.
- 0.05929 Glucosylceramide (18:2;2/16:0;1) + 0.05758 Glucosylceramide (19:2;2/16:0;1) + 0.02209 Glucosylceramide (18:0;2/18:0;1) + 0.03422 Glucosylceramide (18:1;2/18:0;1) + 0.22541 Glucosylceramide (18:2;2/18:0;1) + 0.60141 Glucosylceramide (19:2;2/18:0;1) → Average glucosylceramide in the cytosol. Average glucoceramide, no gene assigned.
- S-Adenosyl-L-methionine + Ceramide-2' (Sphinganine:n-C16:2OH) → H+ + S-Adenosyl-L-homocysteine + Ceramide-2' (Sphinganine:n-C16OH:2:9-CH3) in the cytosol. Ceramide C9 methylase (C16OH:2), encoded by PAS_chr4_0465.
- UDP-glucose + Ceramide-2' (Sphinganine:n-C16OH:2:9-CH3) → H+ + UDP + Glucosylceramide (19:2;2/16:0;1) in the cytosol. Glucoceramide synthase (C16OH:2:9m) (EC 2.4.1.80), encoded by PAS_chr3_0357.
- Ceramide-1 (Sphinganine:n-C16:0) + phosphatidyl-1D-myo-inositol, yeast-specific → 1,2-Diacylglycerol, yeast-specific + Inositol phosphorylceramide, ceramide-1 (16C), yeast-specific in the cytosol. Inositol phosphorylceramide synthase (ceramide-1, 16C), yeast-specific, encoded by PAS_chr2-2_0330.
- H2O + Inositol phosphorylceramide, ceramide-1 (16C), yeast-specific → H+ + 1D-myo-Inositol 1-phosphate + Ceramide-1 (Sphinganine:n-C16:0) in the cytosol. inositol phosphorylceramide, ceramide-1 (16C) phospholipase C, encoded by PAS_chr4_0866.
- Stearoyl-CoA + Sphinganine → H+ + CoA + Ceramide-1 (Sphinganine:n-C18:0) in the cytosol. Ceramide-1 synthase (18C) (EC 2.3.1.24), encoded by PAS_chr2-2_0193.
- NADP + Ceramide-1 (Sphinganine:n-C18:0) → H+ + NADPH + Ceramide-1 (Sphinganine:n-C18:1) in the cytosol. Ceramide delta-4 desaturase (C18:0) (EC 1.14.-.-), encoded by PAS_chr3_0939.
- NADP + Ceramide-1 (Sphinganine:n-C18:1) → H+ + NADPH + Ceramide-1 (Sphinganine:n-C18:2) in the cytosol. Ceramide delta-8 desaturase (C18:1), encoded by PAS_chr1-1_0013.
- H+ + Oxygen + NADPH + Ceramide-1 (Sphinganine:n-C18:0) → H2O + NADP + Ceramide-2' (Sphinganine:n-C18:0OH) in the cytosol. Ceramide-2' synthase (18C), encoded by PAS_chr3_0535.
- UDP-glucose + Ceramide-2' (Sphinganine:n-C18:0OH) → H+ + UDP + Glucosylceramide (18:0;2/18:0;1) in the cytosol. Glucoceramide synthase (C18OH:0) (EC 2.4.1.80), encoded by PAS_chr3_0357.
- NADP + Ceramide-2' (Sphinganine:n-C18:0OH) → H+ + NADPH + Ceramide-2' (Sphinganine:n-C18:1OH) in the cytosol. Ceramide delta-4 desaturase (C18OH) (EC 1.14.-.-), encoded by PAS_chr3_0939.
- UDP-glucose + Ceramide-2' (Sphinganine:n-C18:1OH) → H+ + UDP + Glucosylceramide (18:1;2/18:0;1) in the cytosol. Glucoceramide synthase (C18OH:1) (EC 2.4.1.80), encoded by PAS_chr3_0357.
- NADP + Ceramide-2' (Sphinganine:n-C18:1OH) → H+ + NADPH + Ceramide-2' (Sphinganine:n-C18:2OH) in the cytosol. Ceramide delta-8 desaturase (C18OH:1), encoded by PAS_chr1-1_0013.
- UDP-glucose + Ceramide-2' (Sphinganine:n-C18:2OH) → H+ + UDP + Glucosylceramide (18:2;2/18:0;1) in the cytosol. Glucoceramide synthase (C18OH:2) (EC 2.4.1.80), encoded by PAS_chr3_0357.
- S-Adenosyl-L-methionine + Ceramide-2' (Sphinganine:n-C18:2OH) → H+ + S-Adenosyl-L-homocysteine + Ceramide-2' (Sphinganine:n-C18OH:2:9-CH3) in the cytosol. Ceramide C9 methylase (C18OH:2), encoded by PAS_chr4_0465.
- UDP-glucose + Ceramide-2' (Sphinganine:n-C18OH:2:9-CH3) → H+ + UDP + Glucosylceramide (19:2;2/18:0;1) in the cytosol. Glucoceramide synthase (C18OH:2:9m) (EC 2.4.1.80), encoded by PAS_chr3_0357.
- Ceramide-1 (Sphinganine:n-C18:0) + phosphatidyl-1D-myo-inositol, yeast-specific → 1,2-Diacylglycerol, yeast-specific + Inositol phosphorylceramide, ceramide-1 (18C), yeast-specific in the cytosol. Inositol phosphorylceramide synthase (ceramide-1, 18C), yeast-specific, encoded by PAS_chr2-2_0330.
- H2O + Inositol phosphorylceramide, ceramide-1 (18C), yeast-specific → H+ + 1D-myo-Inositol 1-phosphate + Ceramide-1 (Sphinganine:n-C18:0) in the cytosol. inositol phosphorylceramide, ceramide-1 (18C) phospholipase C, encoded by PAS_chr4_0866.
- 0.0995 Inositol phosphorylceramide, ceramide-1 (18C), yeast-specific + 0.017 Inositol phosphorylceramide, ceramide-2 (24C), yeast-specific + 0.0137 Inositol phosphorylceramide, ceramide-2 (26C), yeast-specific + 0.4296 Inositol phosphorylceramide, ceramide-3 (24C), yeast-specific + 0.3691 Inositol phosphorylceramide, ceramide-3 (26C), yeast-specific + 0.0364 Inositol phosphorylceramide, ceramide-4 (24C), yeast-specific + 0.0347 Inositol phosphorylceramide, ceramide-4 (26C), yeast-specific → Average Inositol phosphorylceramide in the cytosol. Average inositol phosphorylceramide, no gene assigned.
- H+ + Oxygen + NADPH + Ceramide-3 (Phytosphingosine:n-C24:0OH) → H2O + NADP + Ceramide-4 (Phytosphingosine:n-C24:0:2OH) in the cytosol. Ceramide-4 synthase (24C), encoded by PAS_chr3_0535.
- phosphatidyl-1D-myo-inositol, yeast-specific + Ceramide-4 (Phytosphingosine:n-C24:0:2OH) → 1,2-Diacylglycerol, yeast-specific + Inositol phosphorylceramide, ceramide-4 (24C), yeast-specific in the cytosol. Inositol phosphorylceramide synthase (ceramide-4, 24C), yeast-specific, encoded by PAS_chr2-2_0330.
- H2O + Inositol phosphorylceramide, ceramide-4 (24C), yeast-specific → H+ + 1D-myo-Inositol 1-phosphate + Ceramide-4 (Phytosphingosine:n-C24:0:2OH) in the cytosol. inositol phosphorylceramide, ceramide-4 (24C) phospholipase C, encoded by PAS_chr4_0866.
- GDP-D-mannose + Inositol phosphorylceramide, ceramide-4 (24C), yeast-specific → H+ + GDP + mannose-inositol phosphorylceramide, ceramide-4 (24C), yeast-specific in the cytosol. mannose-inositol phosphorylceramide synthase (ceramide-4, 24C), yeast-specific, encoded by PAS_chr1-3_0218.
- phosphatidyl-1D-myo-inositol, yeast-specific + mannose-inositol phosphorylceramide, ceramide-4 (24C), yeast-specific → 1,2-Diacylglycerol, yeast-specific + mannose-(inositol-P)2-ceramide, ceramide-4 (24C), yeast-specific in the cytosol. mannose-(inositol-P)2-ceramide synthase (ceramide-4, 24C), yeast specific, encoded by PAS_chr3_0735.
- H2O + mannose-(inositol-P)2-ceramide, ceramide-4 (24C), yeast-specific → H+ + Ceramide-4 (Phytosphingosine:n-C24:0:2OH) + Mannose-(inositol-P)2 in the cytosol. Mannose-(inositol-P)2-ceramide, ceramide-4 (24C) phospholipase C, encoded by PAS_chr4_0866.
- 0.5881 mannose-(inositol-P)2-ceramide, ceramide-3 (24C), yeast-specific + 0.4012 mannose-(inositol-P)2-ceramide, ceramide-3 (26C), yeast-specific + 0.0107 mannose-(inositol-P)2-ceramide, ceramide-4 (24C), yeast-specific → Average mannose-(inositol-P)2-ceramide in the cytosol. Average mannose-(inositol-P)2-ceramide, no gene assigned.
- H2O + mannose-inositol phosphorylceramide, ceramide-4 (24C), yeast-specific → H+ + Ceramide-4 (Phytosphingosine:n-C24:0:2OH) + mannose-1D-myo-Inositol 1-phosphate in the cytosol. Mannose-inositol phosphorylceramide, ceramide-4 (24C) phospholipase C, encoded by PAS_chr4_0866.
- H+ + Oxygen + NADPH + Ceramide-3 (Phytosphingosine:n-C26:0OH) → H2O + NADP + Ceramide-4 (Phytosphingosine:n-C26:0:2OH) in the cytosol. Ceramide-4 synthase (26C), encoded by PAS_chr3_0535.
- phosphatidyl-1D-myo-inositol, yeast-specific + Ceramide-4 (Phytosphingosine:n-C26:0:2OH) → 1,2-Diacylglycerol, yeast-specific + Inositol phosphorylceramide, ceramide-4 (26C), yeast-specific in the cytosol. Inositol phosphoryceramide synthase (ceramide-4, 26C), yeast-specific, encoded by PAS_chr2-2_0330.
- H2O + Inositol phosphorylceramide, ceramide-4 (26C), yeast-specific → H+ + 1D-myo-Inositol 1-phosphate + Ceramide-4 (Phytosphingosine:n-C26:0:2OH) in the cytosol. inositol phosphorylceramide, ceramide-4 (26C) phospholipase C, encoded by PAS_chr4_0866.
- GDP-D-mannose + Inositol phosphorylceramide, ceramide-4 (26C), yeast-specific → H+ + GDP + mannose-inositol phosphorylceramide, ceramide-4 (26C), yeast-specific in the cytosol. mannose-inositol phosphorylceramide synthase (ceramide-4, 26C), yeast-specific, encoded by PAS_chr1-3_0218.
- phosphatidyl-1D-myo-inositol, yeast-specific + mannose-inositol phosphorylceramide, ceramide-4 (26C), yeast-specific → 1,2-Diacylglycerol, yeast-specific + mannose-(inositol-P)2-ceramide, ceramide-4 (26C), yeast-specific in the cytosol. mannose-(inositol-P)2-ceramide synthase (ceramide-4, 26C), yeast-specific, encoded by PAS_chr3_0735.
- H2O + mannose-(inositol-P)2-ceramide, ceramide-4 (26C), yeast-specific → H+ + Ceramide-4 (Phytosphingosine:n-C26:0:2OH) + Mannose-(inositol-P)2 in the cytosol. Mannose-(inositol-P)2-ceramide, ceramide-4 (26C) phospholipase C, encoded by PAS_chr4_0866.
- H2O + mannose-inositol phosphorylceramide, ceramide-4 (26C), yeast-specific → H+ + Ceramide-4 (Phytosphingosine:n-C26:0:2OH) + mannose-1D-myo-Inositol 1-phosphate in the cytosol. Mannose-inositol phosphorylceramide, ceramide-4 (26C) phospholipase C, encoded by PAS_chr4_0866.
- H2O + Ethanolamine phosphate → Phosphate + Ammonium + Acetaldehyde in the cytosol. ethanolamine-phosphate phosphate-lyase (EC 4.2.3.2), no gene assigned.

Genes: PAS_chr1-3_0218, PAS_chr3_0357, PAS_chr2-2_0193, PAS_chr3_0939, PAS_chr1-1_0013, PAS_chr4_0465, PAS_chr3_0535, PAS_chr4_0866, PAS_chr2-2_0330, PAS_chr3_0735